tRNA metabolism in Saccharomyces cerevisiae S288C
Subsystem of The Consensus Genome-Scale Metabolic Model of Yeast (hongzhonglu/digital_cell_course), a genome-scale metabolic model of Saccharomyces cerevisiae S288C. It holds 23 reactions and 24 genes.

- ATP + L-alanine + tRNA(Ala) => Ala-tRNA(Ala) + AMP + diphosphate in the cytoplasm. alanyl-tRNA synthetase (EC 6.1.1.7), encoded by ALA1 [YOR335C]. PMID 7761427.
- ATP + L-arginine + tRNA(Arg) => AMP + Arg-tRNA(Arg) + diphosphate in the cytoplasm. arginyl-tRNA synthetase (EC 6.1.1.19), encoded by YDR341C.
- ATP + L-asparagine + tRNA(Asn) => AMP + Asn-tRNA(Asn) + diphosphate in the cytoplasm. Asparaginyl-tRNA synthetase (EC 6.1.1.22), encoded by DED81 [YHR019C]. PMID 9605503.
- ATP + L-aspartate + tRNA(Asp) => AMP + Asp-tRNA(Asp) + diphosphate in the cytoplasm. Aspartyl-tRNA synthetase (EC 6.1.1.12), encoded by DPS1 [YLL018C]. PMID 3902099.
- ATP + L-cysteine + tRNA(Cys) => AMP + Cys-tRNA(Cys) + diphosphate in the cytoplasm. cysteinyl-tRNA synthetase (EC 6.1.1.16), encoded by CRS1 [YNL247W]. PMID 9523015.
- ATP + L-glutamine + tRNA(Gln) => AMP + diphosphate + Gln-tRNA(Gln) in the cytoplasm. glutaminyl-tRNA synthetase (EC 6.1.1.18), encoded by GLN4 [YOR168W]. PMID 2991203.
- ATP + L-glutamate + tRNA(Glu) => AMP + diphosphate + Glu-tRNA(Glu) in the cytoplasm. glutamyl-tRNA synthetase (EC 6.1.1.17), encoded by GUS1 [YGL245W].
- ATP + L-glycine + tRNA(Gly) => AMP + diphosphate + Gly-tRNA(Gly) in the cytoplasm. glycyl-tRNA synthetase (EC 6.1.1.14), encoded by GRS1 [YBR121C] or GRS2 [YPR081C]. PMID 10874035.
- ATP + L-histidine + tRNA(His) => AMP + diphosphate + His-tRNA(His) in the cytoplasm. histidyl-tRNA synthetase (EC 6.1.1.21), encoded by HTS1 [YPR033C]. PMID 1459448.
- ATP + L-histidine + tRNA(His) => AMP + diphosphate + His-tRNA(His) in the mitochondrion. histidyl-tRNA synthetase (EC 6.1.1.21), encoded by HTS1 [YPR033C]. PMID 1459448.
- ATP + L-isoleucine + tRNA(Ile) => AMP + diphosphate + Ile-tRNA(Ile) in the cytoplasm. isoleucyl-tRNA synthetase (EC 6.1.1.5), encoded by ILS1 [YBL076C]. PMID 7619074.
- ATP + L-leucine + tRNA(Leu) => AMP + diphosphate + Leu-tRNA(Leu) in the cytoplasm. leucyl-tRNA synthetase (EC 6.1.1.4), encoded by CDC60 [YPL160W]. PMID 9742237.
- ATP + L-lysine + tRNA(Lys) => AMP + diphosphate + Lys-tRNA(Lys) in the cytoplasm. lysyl-tRNA synthetase (EC 6.1.1.6), encoded by KRS1 [YDR037W]. PMID 2903861.
- ATP + L-lysine + tRNA(Lys) => AMP + diphosphate + Lys-tRNA(Lys) in the mitochondrion. lysyl-tRNA synthetase (EC 6.1.1.6), encoded by MSK1 [YNL073W]. PMID 2016746.
- ATP + L-methionine + tRNA(Met) => AMP + diphosphate + Met-tRNA(Met) in the cytoplasm. methionyl-tRNA synthetase (EC 6.1.1.10), encoded by MES1 [YGR264C]. PMID 6304034.
- ATP + L-phenylalanine + tRNA(Phe) => AMP + diphosphate + Phe-tRNA(Phe) in the cytoplasm. phenylalanyl-tRNA synthetase (EC 6.1.1.20), encoded by FRS2 [YFL022C] and FRS1 [YLR060W]. PMID 3049607.
- ATP + L-proline + tRNA(Pro) => AMP + diphosphate + Pro-tRNA(Pro) in the cytoplasm. prolyl-tRNA synthetase (EC 6.1.1.15), encoded by YHR020W. model.S(601,719) curated (PR #222)
- ATP + L-serine + tRNA(Ser) => AMP + diphosphate + Ser-tRNA(Ser) in the cytoplasm. seryl-tRNA synthetase (EC 6.1.1.11), encoded by SES1 [YDR023W] or DIA4 [YHR011W]. PMID 3031581.
- ATP + L-threonine + tRNA(Thr) => AMP + diphosphate + Thr-tRNA(Thr) in the cytoplasm. threonyl-tRNA synthetase (EC 6.1.1.3), encoded by THS1 [YIL078W]. PMID 2995918.
- ATP + L-tryptophan + tRNA(Trp) => AMP + diphosphate + Trp-tRNA(Trp) in the cytoplasm. tryptophanyl-tRNA synthetase (EC 6.1.1.2), encoded by WRS1 [YOL097C]. PMID 9046085.
- ATP + L-tyrosine + tRNA(Tyr) => AMP + diphosphate + Tyr-tRNA(Tyr) in the cytoplasm. tyrosyl-tRNA synthetase (EC 6.1.1.1), encoded by TYS1 [YGR185C]. PMID 8509419.
- ATP + L-valine + tRNA(Val) => AMP + diphosphate + Val-tRNA(Val) in the cytoplasm. valyl-tRNA synthetase (EC 6.1.1.9), encoded by VAS1 [YGR094W]. PMID 3294828.
- ATP + L-valine + tRNA(Val) => AMP + diphosphate + Val-tRNA(Val) in the mitochondrion. valyl-tRNA synthetase (EC 6.1.1.9), encoded by VAS1 [YGR094W]. PMID 3294828.